Fatty acid metabolism - Thermodesulfovibrio obliviosus
KEGG pathway tob01212
Organism: Thermodesulfovibrio obliviosus (Prokaryotes > Bacteria > Nitrospirota > Thermodesulfovibrio)
The steps and any description are KEGG's general ones. This genome's genes are matched to them by orthology.
Only part of this genome's gene assignments is listed here.
Class: Pathway map

Reactions
  Acetyl-[acyl-carrier protein] + Malonyl-[acyl-carrier protein] => Acetoacetyl-[acp]. Acetyl-[acyl-carrier protein] + Malonyl-[acyl-carrier protein] <=> Acetoacetyl-[acp] + CO2 + Acyl-carrier protein (R04355, EC 2.3.1.179). Catalysed by 3-oxoacyl-[acyl-carrier-protein] synthase II: fabF (V4D31_06050).
  Acetoacetyl-[acp] => (3R)-3-Hydroxybutanoyl-[acyl-carrier protein]. (3R)-3-Hydroxybutanoyl-[acyl-carrier protein] + NADP+ <=> Acetoacetyl-[acp] + NADPH + H+ (R04533, EC 1.1.1.100). Catalysed by 3-oxoacyl-[acyl-carrier protein] reductase: fabG (V4D31_06060).
  (3R)-3-Hydroxybutanoyl-[acyl-carrier protein] => But-2-enoyl-[acyl-carrier protein]. (3R)-3-Hydroxybutanoyl-[acyl-carrier protein] <=> But-2-enoyl-[acyl-carrier protein] + H2O (R04428, EC 4.2.1.59). Catalysed by 3-hydroxyacyl-[acyl-carrier-protein] dehydratase: fabZ (V4D31_04100).
  Butyryl-[acp] + Malonyl-[acyl-carrier protein] => 3-Oxohexanoyl-[acp]. Butyryl-[acp] + Malonyl-[acyl-carrier protein] <=> 3-Oxohexanoyl-[acp] + CO2 + Acyl-carrier protein (R04952, EC 2.3.1.179). Catalysed by 3-oxoacyl-[acyl-carrier-protein] synthase II: fabF.
  3-Oxohexanoyl-[acp] => (3R)-3-Hydroxyhexanoyl-[acyl-carrier protein]. (3R)-3-Hydroxyhexanoyl-[acyl-carrier protein] + NADP+ <=> 3-Oxohexanoyl-[acp] + NADPH + H+ (R04953, EC 1.1.1.100). Catalysed by 3-oxoacyl-[acyl-carrier protein] reductase: fabG.
  (3R)-3-Hydroxyhexanoyl-[acyl-carrier protein] => trans-Hex-2-enoyl-[acp]. (3R)-3-Hydroxyhexanoyl-[acyl-carrier protein] <=> trans-Hex-2-enoyl-[acp] + H2O (R04954, EC 4.2.1.59). Catalysed by 3-hydroxyacyl-[acyl-carrier-protein] dehydratase: fabZ.
  Hexanoyl-[acp] + Malonyl-[acyl-carrier protein] => 3-Oxooctanoyl-[acp]. Hexanoyl-[acp] + Malonyl-[acyl-carrier protein] <=> 3-Oxooctanoyl-[acp] + CO2 + Acyl-carrier protein (R04957, EC 2.3.1.179). Catalysed by 3-oxoacyl-[acyl-carrier-protein] synthase II: fabF.
  3-Oxooctanoyl-[acp] => (3R)-3-Hydroxyoctanoyl-[acyl-carrier protein]. (3R)-3-Hydroxyoctanoyl-[acyl-carrier protein] + NADP+ <=> 3-Oxooctanoyl-[acp] + NADPH + H+ (R04536, EC 1.1.1.100). Catalysed by 3-oxoacyl-[acyl-carrier protein] reductase: fabG.
  (3R)-3-Hydroxyoctanoyl-[acyl-carrier protein] => trans-Oct-2-enoyl-[acp]. (3R)-3-Hydroxyoctanoyl-[acyl-carrier protein] <=> trans-Oct-2-enoyl-[acp] + H2O (R04537, EC 4.2.1.59). Catalysed by 3-hydroxyacyl-[acyl-carrier-protein] dehydratase: fabZ.
  Octanoyl-[acp] + Malonyl-[acyl-carrier protein] => 3-Oxodecanoyl-[acp]. Octanoyl-[acp] + Malonyl-[acyl-carrier protein] <=> 3-Oxodecanoyl-[acp] + CO2 + Acyl-carrier protein (R04960, EC 2.3.1.179). Catalysed by 3-oxoacyl-[acyl-carrier-protein] synthase II: fabF.
  3-Oxodecanoyl-[acp] => (3R)-3-Hydroxydecanoyl-[acyl-carrier protein]. (3R)-3-Hydroxydecanoyl-[acyl-carrier protein] + NADP+ <=> 3-Oxodecanoyl-[acp] + NADPH (R04534, EC 1.1.1.100). Catalysed by 3-oxoacyl-[acyl-carrier protein] reductase: fabG.
  (3R)-3-Hydroxydecanoyl-[acyl-carrier protein] => trans-Dec-2-enoyl-[acp]. (3R)-3-Hydroxydecanoyl-[acyl-carrier protein] <=> trans-Dec-2-enoyl-[acp] + H2O (R04535, EC 4.2.1.59). Catalysed by 3-hydroxyacyl-[acyl-carrier-protein] dehydratase: fabZ.
  Decanoyl-[acp] + Malonyl-[acyl-carrier protein] => 3-Oxododecanoyl-[acp]. Decanoyl-[acp] + Malonyl-[acyl-carrier protein] <=> 3-Oxododecanoyl-[acp] + CO2 + Acyl-carrier protein (R04963, EC 2.3.1.179). Catalysed by 3-oxoacyl-[acyl-carrier-protein] synthase II: fabF.
  3-Oxododecanoyl-[acp] => (3R)-3-Hydroxydodecanoyl-[acyl-carrier protein]. (3R)-3-Hydroxydodecanoyl-[acyl-carrier protein] + NADP+ <=> 3-Oxododecanoyl-[acp] + NADPH + H+ (R04964, EC 1.1.1.100). Catalysed by 3-oxoacyl-[acyl-carrier protein] reductase: fabG.
  (3R)-3-Hydroxydodecanoyl-[acyl-carrier protein] => trans-Dodec-2-enoyl-[acp]. (3R)-3-Hydroxydodecanoyl-[acyl-carrier protein] <=> trans-Dodec-2-enoyl-[acp] + H2O (R04965, EC 4.2.1.59). Catalysed by 3-hydroxyacyl-[acyl-carrier-protein] dehydratase: fabZ.
  Dodecanoyl-[acyl-carrier protein] + Malonyl-[acyl-carrier protein] => 3-Oxotetradecanoyl-[acp]. Dodecanoyl-[acyl-carrier protein] + Malonyl-[acyl-carrier protein] <=> 3-Oxotetradecanoyl-[acp] + CO2 + Acyl-carrier protein (R04726, EC 2.3.1.179). Catalysed by 3-oxoacyl-[acyl-carrier-protein] synthase II: fabF.
  3-Oxotetradecanoyl-[acp] => (3R)-3-Hydroxytetradecanoyl-[acyl-carrier protein]. (3R)-3-Hydroxytetradecanoyl-[acyl-carrier protein] + NADP+ <=> 3-Oxotetradecanoyl-[acp] + NADPH + H+ (R04566, EC 1.1.1.100). Catalysed by 3-oxoacyl-[acyl-carrier protein] reductase: fabG.
  (3R)-3-Hydroxytetradecanoyl-[acyl-carrier protein] => trans-Tetradec-2-enoyl-[acp]. (3R)-3-Hydroxytetradecanoyl-[acyl-carrier protein] <=> trans-Tetradec-2-enoyl-[acp] + H2O (R04568, EC 4.2.1.59). Catalysed by 3-hydroxyacyl-[acyl-carrier-protein] dehydratase: fabZ.
  Tetradecanoyl-[acp] + Malonyl-[acyl-carrier protein] => 3-Oxohexadecanoyl-[acp]. Tetradecanoyl-[acp] + Malonyl-[acyl-carrier protein] <=> 3-Oxohexadecanoyl-[acp] + CO2 + Acyl-carrier protein (R04968, EC 2.3.1.179). Catalysed by 3-oxoacyl-[acyl-carrier-protein] synthase II: fabF.
  3-Oxohexadecanoyl-[acp] => (3R)-3-Hydroxypalmitoyl-[acyl-carrier protein]. (3R)-3-Hydroxypalmitoyl-[acyl-carrier protein] + NADP+ <=> 3-Oxohexadecanoyl-[acp] + NADPH + H+ (R04543, EC 1.1.1.100). Catalysed by 3-oxoacyl-[acyl-carrier protein] reductase: fabG.
  (3R)-3-Hydroxypalmitoyl-[acyl-carrier protein] => trans-Hexadec-2-enoyl-[acp]. (3R)-3-Hydroxypalmitoyl-[acyl-carrier protein] <=> trans-Hexadec-2-enoyl-[acp] + H2O (R04544, EC 4.2.1.59). Catalysed by 3-hydroxyacyl-[acyl-carrier-protein] dehydratase: fabZ.
  Acetyl-CoA => Malonyl-CoA. ATP + Acetyl-CoA + HCO3- <=> ADP + Orthophosphate + Malonyl-CoA (R00742, EC 6.4.1.2). Catalysed by acetyl-CoA carboxylase, biotin carboxylase subunit: accC (V4D31_06615); acetyl-CoA carboxylase carboxyl transferase subunit beta: accD (V4D31_07680); acetyl-CoA carboxylase biotin carboxyl carrier protein: accB (V4D31_06610).
  Malonyl-CoA => Malonyl-[acyl-carrier protein]. Malonyl-CoA + Acyl-carrier protein <=> CoA + Malonyl-[acyl-carrier protein] (R01626, EC 2.3.1.39). Catalysed by [acyl-carrier-protein] S-malonyltransferase: fabD (V4D31_02865).
  Hexadecanoyl-[acp] => 3-Oxostearoyl-[acp]. Hexadecanoyl-[acp] + Malonyl-[acyl-carrier protein] <=> 3-Oxostearoyl-[acp] + Acyl-carrier protein + CO2 (R07762, EC 2.3.1.179). Catalysed by 3-oxoacyl-[acyl-carrier-protein] synthase II: fabF.
  3-Oxostearoyl-[acp] => (3R)-3-Hydroxyoctadecanoyl-[acyl-carrier protein]. 3-Oxostearoyl-[acp] + NADPH + H+ <=> (3R)-3-Hydroxyoctadecanoyl-[acyl-carrier protein] + NADP+ (R07763, EC 1.1.1.100). Catalysed by 3-oxoacyl-[acyl-carrier protein] reductase: fabG.
  (3R)-3-Hydroxyoctadecanoyl-[acyl-carrier protein] => (2E)-Octadecenoyl-[acp]. (3R)-3-Hydroxyoctadecanoyl-[acyl-carrier protein] <=> (2E)-Octadecenoyl-[acp] + H2O (R07764, EC 2.3.1.-, 4.2.1.-). Catalysed by 3-hydroxyacyl-[acyl-carrier-protein] dehydratase: fabZ.
